One subsystem of 83554.74 (emmamglass/PATHGENN), a genome-scale metabolic model of Chlamydia psittaci: 38 reactions and 10 genes.
The model file names no subsystems; reactions are grouped by the subsystem or pathway that their identifiers have in BiGG, VMH, KEGG or MetaCyc, so a group may be only a fragment of its pathway.
Identifiers like chp:CPSIT_0527 are KEGG genes, often of other species, which seem to stand in for this genome's matching genes.

reaction | equation | compartment | EC | gene rule | PMID
(3R)-3-Hydroxypalmitoyl-[acyl-carrier-protein]:NADP+ oxidoreductase | NADP + R-3-hydroxypalmitoyl-acyl-carrierprotein- + 2 H+ <-> NADPH + 3-oxohexadecanoyl-acp | cytosol | 1.1.1.100, 2.3.1.85, 2.3.1.86 | chp:CPSIT_0527 or chp:CPSIT_0761 | -
3-oxoacyl-[acyl-carrier-protein] synthase | Myristoyl-ACP + Malonyl-acyl-carrierprotein- <-> CO2 + 3-oxohexadecanoyl-acp + ACP | cytosol | 2.3.1.179, 2.3.1.180, 2.3.1.41 | chp:CPSIT_0899 | -
FabD | Malonyl-CoA + H+ + ACP <-> Malonyl-acyl-carrierprotein- + CoA | cytosol | 2.3.1.39, 2.3.1.85, 2.3.1.86 | chp:CPSIT_0526 | -
3-oxo-hexanoyl-[acyl-carrier protein] synthase | Butyryl-ACP + Malonyl-acyl-carrierprotein- <-> CO2 + 3-Oxohexanoyl-[acp] + ACP | cytosol | 2.3.1.179, 2.3.1.180, 2.3.1.41 | chp:CPSIT_0899 | -
3-Hydroxyhexanoyl-[Acyl-Carrier Protein] Reductase | D-3-Hydroxyhexanoyl-[acp] + NADP <-> 3-Oxohexanoyl-[acp] + NADPH | cytosol | 1.1.1.100, 2.3.1.85, 2.3.1.86 | chp:CPSIT_0527 or chp:CPSIT_0761 | -
3-oxo-decanoyl-[acyl-carrier protein] synthase | Octanoyl-ACP + Malonyl-acyl-carrierprotein- <-> CO2 + 3-oxodecanoyl-acp + ACP | cytosol | 2.3.1.179, 2.3.1.180, 2.3.1.41 | chp:CPSIT_0899 | -
(3R)-3-Hydroxydecanoyl-[acyl-carrier-protein]:NADP+ oxidoreductase | (R)-3-Hydroxydecanoyl-[acyl-carrier protein] + NADP <-> 3-oxodecanoyl-acp + NADPH + H+ | cytosol | 1.1.1.100, 2.3.1.85, 2.3.1.86 | chp:CPSIT_0527 or chp:CPSIT_0761 | -
Beta-Ketoacyl-Acp Synthetase | Dodecanoyl-ACP + Malonyl-acyl-carrierprotein- <-> CO2 + 3-oxotetradecanoyl-acp + ACP | cytosol | 2.3.1.179, 2.3.1.180, 2.3.1.41 | chp:CPSIT_0899 | -
3-Oxo-Meristoyl-[Acyl-Carrier Protein] Reductase | HMA + NADP <-> 3-oxotetradecanoyl-acp + NADPH | cytosol | 1.1.1.100, 2.3.1.85, 2.3.1.86 | chp:CPSIT_0527 or chp:CPSIT_0761 | -
3-oxo-octanoyl-[acyl-carrier protein] synthase | Hexanoyl-ACP + H+ + Malonyl-acyl-carrierprotein- <-> CO2 + 3-oxooctanoyl-acp + ACP | cytosol | 2.3.1.179, 2.3.1.180, 2.3.1.41 | chp:CPSIT_0899 | -
(3R)-3-Hydroxyoctanoyl-[acyl-carrier-protein]:NADP+ oxidoreductase | (R)-3-Hydroxyoctanoyl-[acyl-carrier protein] + NADP <-> 3-oxooctanoyl-acp + NADPH + H+ | cytosol | 1.1.1.100, 2.3.1.85, 2.3.1.86 | chp:CPSIT_0527 or chp:CPSIT_0761 | -
Acetoacetyl-[Acyl-Carrier Protein] Synthase | Acetyl-ACP + Malonyl-acyl-carrierprotein- <-> CO2 + Acetoacetyl-ACP + ACP | cytosol | 2.3.1.179, 2.3.1.180, 2.3.1.41 | chp:CPSIT_0899 | -
(3R)-3-Hydroxybutanoyl-[acyl-carrier protein]:NADP+ oxidoreductase | (R)-3-Hydroxybutanoyl-[acyl-carrier protein] + NADP <-> Acetoacetyl-ACP + NADPH | cytosol | 1.1.1.100, 2.3.1.85, 2.3.1.86 | chp:CPSIT_0527 or chp:CPSIT_0761 | -
3-oxo-dodecanoyl-[acyl-carrier protein] synthase | Decanoyl-ACP + Malonyl-acyl-carrierprotein- <-> CO2 + 3-oxododecanoyl-acp + ACP | cytosol | 2.3.1.179, 2.3.1.180, 2.3.1.41 | chp:CPSIT_0899 | -
3-Oxo-Dodecanoyl-[Acyl-Carrier Protein] Reductase | D-3-Hydroxydodecanoyl-[acp] + NADP <-> 3-oxododecanoyl-acp + NADPH | cytosol | 1.1.1.100, 2.3.1.85, 2.3.1.86 | chp:CPSIT_0527 or chp:CPSIT_0761 | -
3-Oxoacyl-[Acyl-Carrier-Protein] Synthase Homolog | hexadecanoyl-acp + H+ + Malonyl-acyl-carrierprotein- <-> 3-Oxostearoyl-[acp] + CO2 + ACP | cytosol | 2.3.1.-, 2.3.1.179, 2.3.1.41 | chp:CPSIT_0899 | -
Fatty-Acid Synthase | (R)-3-Hydroxyoctanoyl-[acyl-carrier protein] <-> (2E)-Octenoyl-[acp] + H2O | cytosol | 2.3.1.85, 2.3.1.86, 4.2.1.58 | chp:CPSIT_0101 | -
Enoyl-[Acyl-Carrier-Protein] Reductase (Nadph) (N-C8:0) | NADPH + H+ + (2E)-Octenoyl-[acp] <-> NADP + Octanoyl-ACP | cytosol | 1.3.1.10, 1.3.1.39, 2.3.1.85 | chp:CPSIT_0420 | -
Trans Oct-2-Enoyl-[Acp] Reductase | NAD + Octanoyl-ACP <-> NADH + H+ + (2E)-Octenoyl-[acp] | cytosol | 1.3.1.9, 2.3.1.86 | chp:CPSIT_0420 | -
Fatty-Acid Synthase | D-3-Hydroxyhexanoyl-[acp] <-> (2E)-Hexenoyl-[acp] + H2O | cytosol | 2.3.1.85, 2.3.1.86, 4.2.1.58 | chp:CPSIT_0101 | -
Enoyl-[Acyl-Carrier-Protein] Reductase (Nadph) (N-C6:0) | NADPH + H+ + (2E)-Hexenoyl-[acp] <-> NADP + Hexanoyl-ACP | cytosol | 1.3.1.10, 1.3.1.39, 2.3.1.85 | chp:CPSIT_0420 | -
Trans Hex-2-Enoyl-[Acp]-Reductase | NAD + Hexanoyl-ACP <-> NADH + H+ + (2E)-Hexenoyl-[acp] | cytosol | 1.3.1.9, 2.3.1.86 | chp:CPSIT_0420 | -
Fatty-Acid Synthase | (R)-3-Hydroxydecanoyl-[acyl-carrier protein] <-> (2E)-Decenoyl-[acp] + H2O + H+ | cytosol | 2.3.1.85, 2.3.1.86, 4.2.1.58 | chp:CPSIT_0101 | -
2enoyl-acp reductase (c10:0) | NAD + Decanoyl-ACP <-> NADH + 2 H+ + (2E)-Decenoyl-[acp] | cytosol | 1.3.1.9, 2.3.1.86 | chp:CPSIT_0420 | -
Enoyl-[Acyl-Carrier-Protein] Reductase (Nadph) (N-C10:0) | NADPH + 2 H+ + (2E)-Decenoyl-[acp] <-> NADP + Decanoyl-ACP | cytosol | 1.3.1.10, 2.3.1.85 | chp:CPSIT_0420 | -
Crotonoyl-[Acyl-Carrier-Protein] Hydratase | (R)-3-Hydroxybutanoyl-[acyl-carrier protein] <-> But-2-enoyl-[acyl-carrier protein] + H2O | cytosol | 4.2.1.58 | chp:CPSIT_0101 | -
2enoyl-acp reductase (c4:0) | NAD + Butyryl-ACP <-> NADH + 2 H+ + But-2-enoyl-[acyl-carrier protein] | cytosol | 1.3.1.9, 2.3.1.86 | chp:CPSIT_0420 | -
Enoyl-[Acyl-Carrier-Protein] Reductase (Nadph) (N-C4:0) | NADPH + 2 H+ + But-2-enoyl-[acyl-carrier protein] <-> NADP + Butyryl-ACP | cytosol | 1.3.1.10 | chp:CPSIT_0420 | -
Fatty-Acid Synthase | D-3-Hydroxydodecanoyl-[acp] <-> (2E)-Dodecenoyl-[acp] + H2O | cytosol | 2.3.1.85, 2.3.1.86, 4.2.1.58 | chp:CPSIT_0101 | -
Trans Dodec-2-Enoyl-[Acp] Reductase | NAD + Dodecanoyl-ACP <-> NADH + 2 H+ + (2E)-Dodecenoyl-[acp] | cytosol | 1.3.1.9, 2.3.1.86 | chp:CPSIT_0420 | -
Enoyl-[Acyl-Carrier-Protein] Reductase (Nadph) (N-C12:0) | NADPH + 2 H+ + (2E)-Dodecenoyl-[acp] <-> NADP + Dodecanoyl-ACP | cytosol | 1.3.1.10, 1.3.1.39, 2.3.1.85 | chp:CPSIT_0420 | -
Fatty-Acid Synthase | HMA <-> (2E)-Tetradecenoyl-[acp] + H2O | cytosol | 2.3.1.85, 2.3.1.86, 4.2.1.59 | chp:CPSIT_0101 | -
C-acyltransferase(decarboxylating, oxoacyl- and enoyl-reducing) | NAD + Myristoyl-ACP <-> NADH + 2 H+ + (2E)-Tetradecenoyl-[acp] | cytosol | 1.3.1.9, 2.3.1.86 | chp:CPSIT_0420 | -
C-acyltransferase(decarboxylating, oxoacyl- and enoyl-reducing and | NADP + Myristoyl-ACP <-> NADPH + 2 H+ + (2E)-Tetradecenoyl-[acp] | cytosol | 1.3.1.10, 2.3.1.85 | chp:CPSIT_0420 | -
Fatty-Acid Synthase | 2 H+ + R-3-hydroxypalmitoyl-acyl-carrierprotein- <-> (2E)-Hexadecenoyl-[acp] + H2O | cytosol | 2.3.1.85, 2.3.1.86, 4.2.1.61 | chp:CPSIT_0101 | -
Hexadecanoyl-[Acyl-Carrier Protein:Malonyl-Coa | NADPH + H+ + (2E)-Hexadecenoyl-[acp] <-> NADP + hexadecanoyl-acp | cytosol | 1.3.1.10, 2.3.1.85 | chp:CPSIT_0420 | -
2enoyl-acp reductase (c16:0) | NAD + hexadecanoyl-acp <-> NADH + H+ + (2E)-Hexadecenoyl-[acp] | cytosol | 1.3.1.9, 2.3.1.86 | chp:CPSIT_0420 | -
ACCOACr | ATP + Acetyl-CoA + H2CO3 -> ADP + Phosphate + H+ + Malonyl-CoA | cytosol | 6.4.1.2 | chp:CPSIT_0597 or chp:CPSIT_0375 or chp:CPSIT_0598 or chp:CPSIT_0412 | -

Subsystem: Fatty acid biosynthesis